Pathway: Terpenoid backbone biosynthesis - Limosilactobacillus reuteri subsp. reuteri JCM 1112
KEGG pathway lrf00900
Organism: Limosilactobacillus reuteri subsp. reuteri JCM 1112 (Prokaryotes > Bacteria > Bacilli > Limosilactobacillus)
Projected from a reference pathway through KEGG orthologs, so not all of it need apply to this organism.
Class: Metabolism > Metabolism of terpenoids and polyketides

Terpenoids, also known as isoprenoids, are a large class of natural products consisting of isoprene (C5) units. There are two biosynthetic pathways, the mevalonate pathway and the non-mevalonate pathway or the MEP/DOXP pathway, for the terpenoid building blocks: isopentenyl diphosphate (IPP) and dimethylallyl diphosphate (DMAPP). The action of prenyltransferases then generates higher-order building blocks: geranyl diphosphate (GPP), farsenyl diphosphate (FPP), and geranylgeranyl diphosphate (GGPP), which are the precursors of monoterpenoids (C10), sesquiterpenoids (C15), and diterpenoids (C20), respectively. Condensation of these building blocks gives rise to the precursors of sterols (C30) and carotenoids (C40). The MEP/DOXP pathway is absent in higher animals and fungi, but in green plants the MEP/DOXP and mevalonate pathways co-exist in separate cellular compartments. The MEP/DOXP pathway, operating in the plastids, is responsible for the formation of essential oil monoterpenes and linalyl acetate, some sesquiterpenes, diterpenes, and carotenoids and phytol. The mevalonate pathway, operating in the cytosol, gives rise to triterpenes, sterols, and most sesquiterpenes.

## C10-C20 isoprenoid biosynthesis, bacteria (module M00364, complete in this genome)
1) Dimethylallyl diphosphate + Isopentenyl diphosphate => Geranyl diphosphate. Dimethylallyl diphosphate + Isopentenyl diphosphate <=> Diphosphate + Geranyl diphosphate (R01658, EC 2.5.1.1). Catalysed by geranylgeranyl diphosphate synthase, type II: LAR_1113.
2) Geranyl diphosphate + Isopentenyl diphosphate => trans,trans-Farnesyl diphosphate. Geranyl diphosphate + Isopentenyl diphosphate <=> Diphosphate + trans,trans-Farnesyl diphosphate (R02003, EC 2.5.1.10). Catalysed by geranylgeranyl diphosphate synthase, type II: LAR_1113.
3) trans,trans-Farnesyl diphosphate + Isopentenyl diphosphate => Geranylgeranyl diphosphate. trans,trans-Farnesyl diphosphate + Isopentenyl diphosphate <=> Diphosphate + Geranylgeranyl diphosphate (R02061, EC 2.5.1.29). Catalysed by geranylgeranyl diphosphate synthase, type II: LAR_1113.

## C5 isoprenoid biosynthesis, mevalonate pathway (module M00095, partly present)
1) Acetyl-CoA <=> Acetoacetyl-CoA. 2 Acetyl-CoA <=> CoA + Acetoacetyl-CoA (R00238, EC 2.3.1.9). Catalysed by acetyl-CoA C-acetyltransferase: LAR_0050.
2) Acetoacetyl-CoA + Acetyl-CoA => (S)-3-Hydroxy-3-methylglutaryl-CoA. (S)-3-Hydroxy-3-methylglutaryl-CoA + CoA <=> Acetyl-CoA + H2O + Acetoacetyl-CoA (R01978, EC 2.3.3.10). Catalysed by hydroxymethylglutaryl-CoA synthase: LAR_0649.
3) (S)-3-Hydroxy-3-methylglutaryl-CoA => (R)-Mevalonate. Reaction R02082. No gene is listed for this step.
4) (R)-Mevalonate => (R)-5-Phosphomevalonate. ATP + (R)-Mevalonate <=> ADP + (R)-5-Phosphomevalonate (R02245, EC 2.7.1.36). Catalysed by mevalonate kinase: LAR_0862.
5) (R)-5-Phosphomevalonate => (R)-5-Diphosphomevalonate. ATP + (R)-5-Phosphomevalonate <=> ADP + (R)-5-Diphosphomevalonate (R03245, EC 2.7.4.2). Catalysed by phosphomevalonate kinase: LAR_0860.
6) (R)-5-Diphosphomevalonate => Isopentenyl diphosphate. ATP + (R)-5-Diphosphomevalonate <=> ADP + Orthophosphate + Isopentenyl diphosphate + CO2 (R01121, EC 4.1.1.33). Catalysed by diphosphomevalonate decarboxylase: LAR_0861.
7) Isopentenyl diphosphate <=> Dimethylallyl diphosphate (R01123, EC 5.3.3.2). Catalysed by isopentenyl-diphosphate Delta-isomerase: LAR_0859.

## Further reactions
  (S)-3-Hydroxy-3-methylglutaryl-CoA <=> (R)-Mevalonate. (R)-Mevalonate + CoA + 2 NAD+ <=> (S)-3-Hydroxy-3-methylglutaryl-CoA + 2 NADH + 2 H+ (R02081, EC 1.1.1.88). Catalysed by hydroxymethylglutaryl-CoA reductase: LAR_0196.
  D-Glyceraldehyde 3-phosphate + Pyruvate <=> 1-Deoxy-D-xylulose 5-phosphate. Pyruvate + D-Glyceraldehyde 3-phosphate <=> 1-Deoxy-D-xylulose 5-phosphate + CO2 (R05636, EC 2.2.1.7). Catalysed by 1-deoxy-D-xylulose-5-phosphate synthase: LAR_0902.
  4-(Cytidine 5'-diphospho)-2-C-methyl-D-erythritol => 2-Phospho-4-(cytidine 5'-diphospho)-2-C-methyl-D-erythritol. 4-(Cytidine 5'-diphospho)-2-C-methyl-D-erythritol + ATP <=> 2-Phospho-4-(cytidine 5'-diphospho)-2-C-methyl-D-erythritol + ADP (R05634, EC 2.7.1.148). Catalysed by 4-diphosphocytidyl-2-C-methyl-D-erythritol kinase: LAR_0206.
  trans,trans-Farnesyl diphosphate => di-trans,poly-cis-Undecaprenyl diphosphate. trans,trans-Farnesyl diphosphate + 8 Isopentenyl diphosphate <=> di-trans,poly-cis-Undecaprenyl diphosphate + 8 Diphosphate (R06447, EC 2.5.1.31). Catalysed by undecaprenyl diphosphate synthase: LAR_0663.

## Modules complete in this genome
  C10-C20 isoprenoid biosynthesis, bacteria (M00364)
